One subsystem of AGORA2 Streptococcus agalactiae LMG 15083, a genome-scale metabolic model of Streptococcus agalactiae LMG 15083, version 2.01: 16 reactions and 17 genes.

reaction | equation | compartment | EC | gene rule | PMID
O3-Acetyl-L-serine acetate-lyase (adding 3,4-dihydroxypyridin-1-yl) | 3,4-Dihydroxypyridine + O-Acetyl-L-serine <=> 3-(3,4-Dihydroxypyridin-1-yl)-L-alanine + Acetate + 2 proton | cytosol | - | WP_000262522.1 or SAG0082_RS0104395 | -
aspartate kinase, irreversible | L-aspartate + ATP => 4-Phospho-L-aspartate + ADP | cytosol | - | 1105273.3.768.peg | -
aspartate-semialdehyde dehydrogenase | L-Aspartate 4-semialdehyde + Nicotinamide adenine dinucleotide phosphate + hydrogenphosphate <=> 4-Phospho-L-aspartate + proton + Nicotinamide adenine dinucleotide phosphate - reduced | cytosol | 1.2.1.11 | 1105273.3.1312_2.peg | -
choline dehydrogenase | Choline + Nicotinamide adenine dinucleotide => betaine aldehyde + proton + Nicotinamide adenine dinucleotide - reduced | cytosol | 1.1.1.-, 1.1.1.1 | SAG0082_RS0103270 or WP_001200717.1 or SAG0082_RS0103265 | -
glycine cleavage complex | S-Aminomethyldihydrolipoylprotein + 5,6,7,8-Tetrahydrofolate => Dihydrolipolprotein + 5,10-Methylenetetrahydrofolate + Ammonium | cytosol | 2.1.2.10 | WP_000685111.1 or SAG0082_RS0103135 | -
Glycine Hydroxymethyltransferase, Reversible | L-serine + 5,6,7,8-Tetrahydrofolate <=> Glycine + Water + 5,10-Methylenetetrahydrofolate | cytosol | 2.1.2.1 | 1105273.3.1293.peg | -
Threonine Aldolase | L-threonine <=> Acetaldehyde + Glycine | cytosol | 4.1.2.5 | 1105273.3.1582.peg | -
glycerate dehydrogenase | proton + 3-hydroxypyruvate + Nicotinamide adenine dinucleotide - reduced <=> D-glycerate + Nicotinamide adenine dinucleotide | cytosol | 1.1.1.29 | SAG0082_RS0108355 or SAG0082_RS0108355 or SAG0082_RS0108355 | -
Glycerate dehydrogenase (NADP) | proton + 3-hydroxypyruvate + Nicotinamide adenine dinucleotide phosphate - reduced <=> D-glycerate + Nicotinamide adenine dinucleotide phosphate | cytosol | 1.1.1.79, 1.1.1.81 | SAG0082_RS0108355 or SAG0082_RS0108355 | -
homoserine dehydrogenase (NADH) | L-homoserine + Nicotinamide adenine dinucleotide <=> L-Aspartate 4-semialdehyde + proton + Nicotinamide adenine dinucleotide - reduced | cytosol | 1.1.1.3 | 1105273.3.1248.peg | -
homoserine dehydrogenase (NADPH) | L-homoserine + Nicotinamide adenine dinucleotide phosphate <=> L-Aspartate 4-semialdehyde + proton + Nicotinamide adenine dinucleotide phosphate - reduced | cytosol | 1.1.1.3 | 1105273.3.1248.peg | -
homoserine kinase | ATP + L-homoserine => ADP + proton + O-phosphonato-L-homoserine(2-) | cytosol | 2.7.1.39 | 1105273.3.1249_6.peg | -
Threonine Synthase | Water + O-phosphonato-L-homoserine(2-) => hydrogenphosphate + L-threonine | cytosol | 4.2.3.1 | 1105273.3.639.peg | -
L-Threonine Deaminase | L-threonine => 2-Oxobutanoate + Ammonium | cytosol | 4.3.1.19 | - | -
Phosphoserine Transaminase | 3-phosphonatooxypyruvate(3-) + L-glutamate => 2-Oxoglutarate + O-Phospho-L-serine | cytosol | 2.6.1.52 | 1105273.3.401_2.peg | -
Phosphoserine Phosphatase (L-Serine) | Water + O-Phospho-L-serine => hydrogenphosphate + L-serine | cytosol | 3.1.3.3 | 1105273.3.1186_4.peg | -

Subsystem: Glycine, serine, alanine, and threonine metabolism